Pseudomonas_aeruginosa_X9820_SEED_model (liaochen1988/Source_code_for_Pseudomonas_Metabolomics_Paper): Reactions with no subsystem (part 3 of 3)
Organism: Pseudomonas aeruginosa
425 reactions and 312 genes.

reaction | equation | compartment | EC | gene rule | PMID
rxn05360_c0: 4-methyl-3-oxo-hexanoyl-ACP:NADP+ oxidoreductase | 4-methyl-3-oxo-hexanoyl-ACP + H+ + NADPH -> NADP + 4-methyl-3-hydroxy-hexanoyl-ACP | cytosol_0 | 1.1.1.0 | unknown gene | -
rxn05361_c0: 4-methyl-3-hydroxy-hexanoyl-ACP hydro-lyase | 4-methyl-3-hydroxy-hexanoyl-ACP -> H2O + 4-methyl-trans-hex-2-enoyl-ACP | cytosol_0 | 4.2.1.0 | unknown gene | -
rxn05433_c0: 4-methyl-trans-hex-2-enoyl-ACP:NAD+ oxidoreductase (A-specific) | NADH + H+ + 4-methyl-trans-hex-2-enoyl-ACP -> NAD + 4-methyl-hexanoyl-ACP | cytosol_0 | 1.3.1.0 | fig|287.6627.peg.3445 | -
rxn00973_c0: citrate hydroxymutase | Citrate <-> Isocitrate | cytosol_0 | 4.2.1.3 | fig|287.6627.peg.3704 and unknown gene and fig|287.6627.peg.3469 and (fig|287.6627.peg.3704 or fig|287.6627.peg.3469) and unknown gene | -
rxn02632_c0: (S,S)-Butane-2,3-diol:NAD+ oxidoreductase | NAD + (S,S)-2,3-Butanediol <-> NADH + H+ + (S)-Acetoin | cytosol_0 | - | fig|287.6627.peg.810 | -
rxn05063_c0: carbamate hydro-lyase | H2O + Cyanate -> Carbamate | cytosol_0 | 4.2.1.104 | fig|287.6627.peg.3185 | -
rxn13783_c0: DNA replication | -> DNA replication | cytosol_0 | - | fig|287.6627.peg.1988 and fig|287.6627.peg.5466 and unknown gene and fig|287.6627.peg.984 and fig|287.6627.peg.3735 and fig|287.6627.peg.2041 and unknown gene and fig|287.6627.peg.4 and fig|287.6627.peg.1796 and fig|287.6627.peg.1795 and unknown genes and fig|287.6627.peg.5874 and fig|287.6627.peg.1347 and fig|287.6627.peg.2 and fig|287.6627.peg.3740 and unknown genes and fig|287.6627.peg.1828 and fig|287.6627.peg.1 and fig|287.6627.peg.729 | -
rxn03046_c0: ATP:guanidinoethyyl-methyl-phosphate phosphotransferase | ATP + Guanidinoethyl methyl phosphate <-> ADP + H+ + N'-Phosphoguanidinoethyl methyl phosphate | cytosol_0 | 2.7.3.7 | fig|287.6627.peg.5666 | -
rxn09240_c0: Sulfate adenyltransferase | H2O + ATP + GTP + Sulfate <-> Phosphate + PPi + GDP + H+ + APS | cytosol_0 | - | fig|287.6627.peg.4813 and fig|287.6627.peg.4812 | -
rxn05256_c0: AMP sulfite thioredoxin disulfide oxidoreductaseadenosine 5 phosphosulfate forming | APS + trdrd -> AMP + H+ + Sulfite + trdox | cytosol_0 | 1.8.4.10 | fig|287.6627.peg.3503 and unknown gene | -
rxn02898_c0: O-Succinylbenzoyl-CoA 1,4-dihydroxy-2-naphthoate-lyase | Succinylbenzoyl-CoA -> CoA + 1-4-Dihydroxy-2-naphthoate | cytosol_0 | 4.1.3.36 | fig|287.6627.peg.3228 | -
rxn06240_c0: N-Acyl-D-glucosamine 6-phosphate 2-epimerase | N-Acyl-D-mannosamine 6-phosphate <-> N-Acyl-D-glucosamine 6-phosphate | cytosol_0 | 5.1.3.9 | fig|287.6627.peg.4105 | -
rxn06488_c0: Deoxylimonate A-ring-lactonohydrolase | H2O + Deoxylimonate <-> H+ + Deoxylimononic acid D-ring-lactone | cytosol_0 | 3.1.1.46 | fig|287.6627.peg.319 or fig|287.6627.peg.1683 | -
rxn03506_c0: Methylenediurea aminohydrolase | H2O + Methylenediurea <-> NH3 + N-(Carboxyaminomethyl)urea | cytosol_0 | 3.5.3.21 | fig|287.6627.peg.3754 | -
rxn03507_c0: N-(Carboxyaminomethyl)urea aminohydrolase | 2 H+ + N-(Carboxyaminomethyl)urea <-> CO2 + N-(Aminomethyl)urea | cytosol_0 | 3.5.3.21 | fig|287.6627.peg.3754 | -
rxn10126_c0: succinate dehyrdogenase | FADH2 + Ubiquinone-8 -> FAD + H+ + Ubiquinol-8 | cytosol_0 | - | (fig|287.6627.peg.3681 and fig|287.6627.peg.3680) or fig|287.6627.peg.3683 or fig|287.6627.peg.3682 | -
rxn03463_c0: rxn03463 | CMP-N-acetylneuraminate + GT1a <-> CMP + H+ + GQ1 | cytosol_0 | 2.4.99.8 | fig|287.6627.peg.929 | -
rxn05814_c0: ATP:nucleoside-phosphate phosphotransferase | ATP + Nucleoside phosphate <-> ADP + NDP | cytosol_0 | 2.7.4.4 | fig|287.6627.peg.5763 | -
rxn00953_c0: L-Serine hydro-lyase (adding homocysteine) | L-Serine + Homocysteine <-> H2O + Cystathionine | cytosol_0 | 4.2.1.22 | fig|287.6627.peg.415 or fig|287.6627.peg.415 | -
rxn01604_c0: Formate:dihydrofolate ligase (ADP-forming) | ATP + Formate + Dihydrofolate <-> ADP + Phosphate + 10-Formyldihydrofolate | cytosol_0 | 6.3.4.17 | fig|287.6627.peg.4333 | -
rxn05733_c0: O3 acetyl L serine thiosulfate 2 amino 2 carboxyethyltransferase reducing L cysteine forming | H2S2O3 + O-Acetyl-L-serine + trdrd -> Acetate + H+ + Sulfite + L-Cysteine + trdox | cytosol_0 | 2.5.1.47, 2.5.1.49 | fig|287.6627.peg.2330 | -
rxn02951_c0: NADH:4-nitroquinoline-N-oxide oxidoreductase | 2 NADH + 2 H+ + 4-Nitroquinoline 1-oxide <-> H2O + 2 NAD + 4-Hydroxyaminoquinoline N-oxide | cytosol_0 | 1.7.1.9 | fig|287.6627.peg.1583 | -
rxn02952_c0: NADPH:4-nitroquinoline-N-oxide oxidoreductase | 2 NADPH + 2 H+ + 4-Nitroquinoline 1-oxide <-> H2O + 2 NADP + 4-Hydroxyaminoquinoline N-oxide | cytosol_0 | 1.7.1.9 | fig|287.6627.peg.1583 | -
rxn02412_c0: 1-(4-Hydroxyphenyl)-2-(methylamino)ethanol hydro-lyase | 1-(4-Hydroxyphenyl)-2-(methylamino)ethanol <-> Methanamine + 4-Hydroxyphenylacetaldehyde | cytosol_0 | 4.2.1.88 | fig|287.6627.peg.1496 | -
rxn02584_c0: N-Methylhexanamide amidohydrolase | H2O + N-Methylhexanamide <-> Methanamine + Hexanoate | cytosol_0 | 3.5.1.39 | fig|287.6627.peg.1369 or fig|287.6627.peg.3095 | -
rxn03185_c0: rxn03185 | CMP-N-acetylneuraminate + GD1a <-> CMP + H+ + GT1b | cytosol_0 | 2.4.99.8 | fig|287.6627.peg.929 | -
rxn02687_c0: rxn02687 | NAD + (R)-Mandelate <-> NADH + H+ + Benzoylformate | cytosol_0 | 1.1.1.379, 1.2.1.- | fig|287.6627.peg.1876 | -
rxn08521_c0: reduced riboflavin NAD oxidoreductase | NADH + 2 H+ + Riboflavin <-> NAD + Reduced riboflavin | cytosol_0 | 1.5.1.30, 1.5.1.41 | fig|287.6627.peg.3459 | -
rxn10060_c0: NAD kinase (dTTP) | NAD + TTP <-> NADP + H+ + dTDP | cytosol_0 | 2.7.1.23 | fig|287.6627.peg.1905 | -
rxn12638_c0: methionyl aminopeptidase | H2O + gly-pro-L -> Glycine + L-Proline | cytosol_0 | - | (fig|287.6627.peg.2286 or fig|287.6627.peg.1656 or fig|287.6627.peg.1330) or fig|287.6627.peg.1147 or fig|287.6627.peg.1910 | -
rxn05248_c0: FACOAL150(anteiso) | ATP + CoA + fa4 -> PPi + AMP + fa4coa | cytosol_0 | 6.2.1.3 | fig|287.6627.peg.3646 or fig|287.6627.peg.1685 or fig|287.6627.peg.1684 or fig|287.6627.peg.1115 | -
rxn08792_c0: lactate oxidation | L-Lactate + Ubiquinone-8 -> Pyruvate + Ubiquinol-8 | cytosol_0 | 1.1.2.3 | fig|287.6627.peg.5177 or fig|287.6627.peg.2744 | -
rxn03848_c0: Biuret amidohydrolase | H2O + H+ + Biuret <-> CO2 + NH3 + Urea | cytosol_0 | 3.5.1.84 | fig|287.6627.peg.4187 or fig|287.6627.peg.19 | -
rxn00716_c0: uracil 5 carboxylate carboxy lyase uracil forming | H+ + Uracil 5-carboxylate <-> CO2 + Uracil | cytosol_0 | 4.1.1.66 | fig|287.6627.peg.5311 | -
rxn00798_c0: D ribose aldose ketose isomerase | D-Ribose <-> D-Ribulose | cytosol_0 | 5.3.1.20 | fig|287.6627.peg.1880 | -
rxn05450_c0: 14-methyl-trans-pentadec-2-enoyl-ACP:NAD+ oxidoreductase (A-specific) | NADH + H+ + 14-methyl-trans-pentadec-2-enoyl-ACP -> NAD + 14-methyl-pentadecanoyl-ACP | cytosol_0 | 1.3.1.0 | fig|287.6627.peg.3445 | -
rxn03406_c0: Undecaprenyl-diphospho-N-acetylmuramoyl-(N-acetylglucosamine)- | ATP + NH3 + Undecaprenyl-diphospho-N-acetylmuramoyl-(N-acetylglucosamine)-L-alanyl-D-glutamyl-L-lysyl-D-alanyl-D-alanine -> ADP + Phosphate + H+ + Undecaprenyl-diphospho-N-acetylmuramoyl-(N-acetylglucosamine)-L-alanyl-D-glutaminyl-L-lysyl-D-alanyl-D-alanine | cytosol_0 | 6.3.1.2 | fig|287.6627.peg.5537 | -
rxn05448_c0: 10-methyl-trans-undec-2-enoyl-ACP:NAD+ oxidoreductase (A-specific) | NADH + H+ + 10-methyl-trans-undec-2-enoyl-ACP -> NAD + 10-methyl-undecanoyl-ACP | cytosol_0 | 1.3.1.0 | fig|287.6627.peg.3445 | -
rxn05446_c0: 6-methyl-trans-hept-2-enoyl-ACP:NAD+ oxidoreductase (A-specific) | NADH + H+ + 6-methyl-trans-hept-2-enoyl-ACP -> NAD + 6-methyl-heptanoyl-ACP | cytosol_0 | 1.3.1.0 | fig|287.6627.peg.3445 | -
rxn09562_c0: guanylate kinase (GMP:dATP) | H+ + dATP + GMP <-> GDP + dADP | cytosol_0 | - | fig|287.6627.peg.5763 | -
rxn03282_c0: rxn03282 | NAD + 5beta-Cholestane-3alpha,7alpha,26-triol <-> NADH + H+ + 3alpha,7alpha-Dihydroxy-5beta-cholestan-26-al | cytosol_0 | 1.1.1.1 | fig|287.6627.peg.5856 or fig|287.6627.peg.5608 or fig|287.6627.peg.2855 or fig|287.6627.peg.3119 or fig|287.6627.peg.3248 or fig|287.6627.peg.4159 | -
rxn10011_c0: acyl-CoA dehydrogenase (octanoyl-CoA) | NADH + H+ + (2E)-Octenoyl-CoA -> NAD + Octanoyl-CoA | cytosol_0 | - | fig|287.6627.peg.2559 or fig|287.6627.peg.2798 | -
rxn13784_c0: RNA transcription | -> RNA transcription | cytosol_0 | - | fig|287.6627.peg.602 and unknown genes and fig|287.6627.peg.5151 and fig|287.6627.peg.1517 and fig|287.6627.peg.691 and unknown genes and fig|287.6627.peg.692 and fig|287.6627.peg.4554 and fig|287.6627.peg.6010 and fig|287.6627.peg.723 | -
rxn02260_c0: rxn02260 | ADP + Phosphate + 3-Hydroxypropanoyl-CoA <-> ATP + CoA + H+ + Hydracrylic acid | cytosol_0 | 3.1.2.4, 6.2.1.- | fig|287.6627.peg.4581 | -
rxn04363_c0: (5Z,8Z,11Z,14Z,17Z)-eicosapentaenoate delta8,11-delta7,9-isomerase | Eicosapentaenoic acid <-> (5Z,7E,9E,14Z,17Z)-Eicosapentaenoate | cytosol_0 | 5.3.3.13 | fig|287.6627.peg.3340 or fig|287.6627.peg.746 | -
rxn00058_c0: Ferrocytochrome-c:oxygen oxidoreductase | O2 + 4 H+ + 4 Cytochrome c2+ <-> 2 H2O + 4 Cytochrome c3+ | cytosol_0 | 1.7.2.1, 1.9.3.1 | fig|287.6627.peg.116 or fig|287.6627.peg.117 or fig|287.6627.peg.119 | -
rxn05735_c0: aldehyde dehydrogenase (aminoacetaldehyde, NAD) | H2O + NAD + Aminoacetaldehyde -> NADH + Glycine + 2 H+ | cytosol_0 | - | fig|287.6627.peg.3113 or fig|287.6627.peg.773 or fig|287.6627.peg.5738 or fig|287.6627.peg.3255 or fig|287.6627.peg.226 or fig|287.6627.peg.380 or fig|287.6627.peg.951 | -
rxn12643_c0: aminopeptidase | H2O + Ala-Leu -> L-Alanine + L-Leucine | cytosol_0 | 3.4.13.18 | (fig|287.6627.peg.1330 or fig|287.6627.peg.2286 or fig|287.6627.peg.1656) or fig|287.6627.peg.1147 or fig|287.6627.peg.1910 | -
rxn01904_c0: Styrene-oxide isomerase | Styrene oxide <-> alpha-Tolualdehyde | cytosol_0 | 5.3.99.7 | fig|287.6627.peg.2102 | -
rxn02334_c0: 3',5'-Cyclic-nucleotide 5'-nucleotidohydrolase | H2O + 3',5'-Cyclic nucleotide <-> Nucleoside 5'-phosphate | cytosol_0 | 3.1.4.17 | fig|287.6627.peg.5379 | -
rxn01572_c0: Feruloyl-CoA:quinate O-(hydroxycinnamoyl)transferase | Quinate + Feruloyl-CoA <-> CoA + O-Feruloylquinate | cytosol_0 | 2.3.1.99 | fig|287.6627.peg.4392 | -
rxn05872_c0: Secondary_alcohol:NAD+ oxidoreductase | NAD + Secondary alcohol <-> NADH + H+ + Ketone | cytosol_0 | 1.1.1.1 | fig|287.6627.peg.5608 or fig|287.6627.peg.5856 or fig|287.6627.peg.3119 or fig|287.6627.peg.2855 or fig|287.6627.peg.3248 or fig|287.6627.peg.4159 | -
rxn10014_c0: acyl-CoA dehydrogenase (tetradecanoyl-CoA) | NADH + H+ + (2E)-Tetradecenoyl-CoA -> NAD + Myristoyl-CoA | cytosol_0 | - | fig|287.6627.peg.2798 or fig|287.6627.peg.2559 | -
rxn05251_c0: FACOAL170(anteiso) | ATP + CoA + fa12 -> PPi + AMP + fa12coa | cytosol_0 | 6.2.1.3 | fig|287.6627.peg.3646 or fig|287.6627.peg.1685 or fig|287.6627.peg.1684 or fig|287.6627.peg.1115 | -
rxn13782_c0: Protein biosynthesis | -> Protein biosynthesis | cytosol_0 | - | unknown gene and fig|287.6627.peg.2294 and fig|287.6627.peg.4854 and fig|287.6627.peg.3460 and fig|287.6627.peg.1859 and (fig|287.6627.peg.680 or fig|287.6627.peg.826) and fig|287.6627.peg.4936 and fig|287.6627.peg.18 and fig|287.6627.peg.715 and fig|287.6627.peg.1287 and (fig|287.6627.peg.1386 or fig|287.6627.peg.5465) and fig|287.6627.peg.689 and fig|287.6627.peg.724 and fig|287.6627.peg.707 and fig|287.6627.peg.2296 and fig|287.6627.peg.1489 and fig|287.6627.peg.716 and unknown gene and fig|287.6627.peg.713 and fig|287.6627.peg.1331 and fig|287.6627.peg.703 and fig|287.6627.peg.708 and fig|287.6627.peg.1243 and fig|287.6627.peg.5344 and fig|287.6627.peg.694 and fig|287.6627.peg.712 and fig|287.6627.peg.717 and fig|287.6627.peg.4855 and fig|287.6627.peg.4809 and fig|287.6627.peg.1349 and fig|287.6627.peg.2299 and fig|287.6627.peg.4944 and fig|287.6627.peg.8 and fig|287.6627.peg.2298 and fig|287.6627.peg.701 and fig|287.6627.peg.1144 and fig|287.6627.peg.2031 and fig|287.6627.peg.721 and fig|287.6627.peg.720 and fig|287.6627.peg.5345 and fig|287.6627.peg.702 and fig|287.6627.peg.4346 and unknown gene and (fig|287.6627.peg.1387 or fig|287.6627.peg.719) and fig|287.6627.peg.710 and fig|287.6627.peg.2297 and fig|287.6627.peg.5342 and fig|287.6627.peg.698 and fig|287.6627.peg.1240 and fig|287.6627.peg.4802 and fig|287.6627.peg.1177 and fig|287.6627.peg.704 and fig|287.6627.peg.4939 and fig|287.6627.peg.711 and fig|287.6627.peg.4856 and fig|287.6627.peg.699 and fig|287.6627.peg.9 and fig|287.6627.peg.714 and fig|287.6627.peg.2432 and fig|287.6627.peg.986 and fig|287.6627.peg.709 and fig|287.6627.peg.700 and fig|287.6627.peg.697 and unknown gene and fig|287.6627.peg.688 and fig|287.6627.peg.706 and fig|287.6627.peg.693 and fig|287.6627.peg.4943 and fig|287.6627.peg.4409 and fig|287.6627.peg.705 and fig|287.6627.peg.5147 and fig|287.6627.peg.4803 and fig|287.6627.peg.605 and fig|287.6627.peg.5743 and fig|287.6627.peg.5742 and fig|287.6627.peg.722 and fig|287.6627.peg.5467 | -
rxn00721_c0: ATP:anthranilate N-adenylyltransferase | ATP + Anthranilate <-> PPi + H+ + N-Adenylylanthranilate | cytosol_0 | 2.7.7.55 | fig|287.6627.peg.1329 | -
rxn01046_c0: L valine carboxy lyase 2 methylpropanamine forming | H+ + L-Valine <-> CO2 + Isobutylamine | cytosol_0 | 4.1.1.14 | fig|287.6627.peg.3930 | -
rxn08847_c0: Lysophospholipase L2 (2-acylglycerophosphoglycerol, n-C14:1) | H2O + 2-Acyl-sn-glycero-3-phosphoglycerol tetradec-7-enoyl -> H+ + Glycerophosphoglycerol + tetradecenoate | cytosol_0 | 3.1.1.5 | fig|287.6627.peg.1683 or fig|287.6627.peg.319 | -
rxn05732_c0: acyl-CoA dehydrogenase (hexadecanoyl-CoA) | NADH + H+ + (2E)-Hexadecenoyl-CoA -> NAD + Palmitoyl-CoA | cytosol_0 | - | fig|287.6627.peg.2798 or fig|287.6627.peg.2559 | -
rxn00137_c0: Adenosine 3 5 bisphosphate 3 phosphohydrolase | H2O + Adenosine 3-5-bisphosphate -> Phosphate + AMP | cytosol_0 | 3.1.3.7 | fig|287.6627.peg.5596 | -
rxn10012_c0: acyl-CoA dehydrogenase (decanoyl-CoA) | NADH + H+ + (2E)-Decenoyl-CoA -> NAD + Decanoyl-CoA | cytosol_0 | - | fig|287.6627.peg.2798 or fig|287.6627.peg.2559 | -
rxn02737_c0: UDPglucosamine 4-epimerase | UDP-glucosamine <-> UDP-galactosamine | cytosol_0 | 5.1.3.16 | fig|287.6627.peg.3892 or fig|287.6627.peg.903 | -
rxn07429_c0: L-lysine:oxygen 6-oxidoreductase (deaminating) | H2O + O2 + L-Lysine <-> NH3 + H2O2 + 2-Aminoadipate 6-semialdehyde | cytosol_0 | 1.4.3.20 | fig|287.6627.peg.4012 | -
rxn05975_c0: 2-Oxoaldehyde:NAD+ 2-oxidoreductase | H2O + NAD + 2-Oxoaldehyde <-> NADH + 2 H+ + 2-Oxo acid | cytosol_0 | 1.2.1.23 | fig|287.6627.peg.2967 or fig|287.6627.peg.4027 | -
rxn01754_c0: ATP:erythritol 4-phosphotransferase | ATP + Phycite <-> ADP + D-Erythritol 4-phosphate | cytosol_0 | 2.7.1.27 | fig|287.6627.peg.1974 or fig|287.6627.peg.1410 or fig|287.6627.peg.1407 | -
rxn04132_c0: rxn04132 | H2O + 5-Hydroxyisourate -> CO2 + H+ + (R)-Allantoin | cytosol_0 | - | unknown gene | -
rxn02576_c0: ATP:viomycin O-phosphotransferase | ATP + Viomycin <-> ADP + H+ + O-Phosphoviomycin | cytosol_0 | 2.7.1.103 | fig|287.6627.peg.1384 | -
rxn03378_c0: Se-Adenosylselenohomocysteine hydrolase | H2O + Se-Adenosylselenohomocysteine <-> Adenosine + Selenohomocysteine | cytosol_0 | 3.3.1.1 | fig|287.6627.peg.1930 or fig|287.6627.peg.1129 or fig|287.6627.peg.3585 | -
rxn03380_c0: L-Serine hydro-lyase (adding homocysteine) | L-Serine + Selenohomocysteine <-> H2O + Selenocystathionine | cytosol_0 | 4.2.1.22 | fig|287.6627.peg.415 | -
rxn00559_c0: D mannose 6 phosphate aldose ketose isomerase | D-mannose-6-phosphate <-> D-fructose-6-phosphate | cytosol_0 | 5.3.1.8 | fig|287.6627.peg.5883 or fig|287.6627.peg.2626 or fig|287.6627.peg.2908 or fig|287.6627.peg.1440 | -
rxn04043_c0: ADP:D-fructose-6-phosphate 1-phosphotransferase | ADP + D-fructose-6-phosphate <-> AMP + 2 H+ + D-fructose-1,6-bisphosphate | cytosol_0 | 2.7.1.146 | fig|287.6627.peg.3293 | -
rxn00547_c0: ATP:D-fructose 6-phosphotransferase | ATP + D-Fructose <-> ADP + H+ + D-fructose-6-phosphate | cytosol_0 | 2.7.1.1, 2.7.1.4 | fig|287.6627.peg.2784 | -
rxn00558_c0: D glucose 6 phosphate aldose ketose isomerase | D-glucose-6-phosphate <-> D-fructose-6-phosphate | cytosol_0 | 5.3.1.9 | fig|287.6627.peg.5137 | -
rxn08840_c0: Lysophospholipase L2 (2-acylglycerophosphoethanolamine, n-C14:1) | H2O + 2-Acyl-sn-glycero-3-phosphoethanolamine tetradec-7-enoyl -> H+ + Glycerophosphoethanolamine + tetradecenoate | cytosol_0 | 3.1.1.5 | fig|287.6627.peg.319 or fig|287.6627.peg.1683 | -
rxn06577_c0: NAD+:peptide-diphthamide N-(ADP-D-ribosyl)transferase | NAD + Diphthamide <-> H+ + Nicotinamide + EF-2 N-(ADP-D-ribosyl)diphthamide | cytosol_0 | 2.4.2.36 | fig|287.6627.peg.4897 | -
rxn06647_c0: DNA-6-O-methylguanine:protein-L-cysteine S-methyltransferase | Protein L-cysteine + DNA containing 6-O-methylguanine <-> Protein S-methyl-L-cysteine + DNA containing guanine | cytosol_0 | 2.1.1.63 | fig|287.6627.peg.2179 | -
rxn04032_c0: cyclic-imide amidohydrolase (decyclicizing) | H2O + Maleimide <-> H+ + Maleamate | cytosol_0 | 3.5.2.16 | fig|287.6627.peg.460 | -
rxn06197_c0: ATP:protein-L-histidine N(pi)-phosphotransferase | ATP + Protein histidine <-> ADP + H+ + Protein N-pros-phosphohistidine | cytosol_0 | 2.7.13.1 | fig|287.6627.peg.4480 | -
rxn05247_c0: FACOAL140(ISO) | ATP + CoA + fa1 -> PPi + AMP + fa1coa | cytosol_0 | 6.2.1.3 | fig|287.6627.peg.3646 or fig|287.6627.peg.1685 or fig|287.6627.peg.1684 or fig|287.6627.peg.1115 | -
rxn02693_c0: Dimethylallyl-diphosphate:aspulvinone-E dimethylallyltransferase | 2 DMAPP + Aspulvinone E <-> 2 PPi + 2 H+ + Aspulvinone H | cytosol_0 | 2.5.1.35 | fig|287.6627.peg.5786 | -
rxn06750_c0: rxn06750 | CMP-N-acetylneuraminate + GM2 <-> CMP + H+ + GD2 | cytosol_0 | 2.4.99.8 | fig|287.6627.peg.929 | -
rxn12206_c0: malonate carboxy lyase biotin independentbiotin dependent | H+ + Malonate -> CO2 + Acetate | cytosol_0 | 4.1.1.88, 4.1.1.89 | fig|287.6627.peg.214 and unknown gene and fig|287.6627.peg.216 and fig|287.6627.peg.218 and fig|287.6627.peg.217 and unknown genes | -
rxn14282_c0: 3,4-dihydroxy-L-phenylalanine:oxygen oxidoreductase (deaminating) | O2 + 2 L-Dopa <-> 2 NH3 + 2 3-(3,4-Dihydroxyphenyl)pyruvate | cytosol_0 | 1.13.12.15 | fig|287.6627.peg.760 | -
rxn05445_c0: 4-methyl-trans-pent-2-enoyl-ACP:NAD+ oxidoreductase (A-specific) | NADH + H+ + 4-methyl-trans-pent-2-enoyl-ACP -> NAD + 4-methyl-pentanoyl-ACP | cytosol_0 | 1.3.1.0 | fig|287.6627.peg.3445 | -
rxn05449_c0: 12-methyl-trans-tridec-2-enoyl-ACP:NAD+ oxidoreductase (A-specific) | NADH + H+ + 12-methyl-trans-tridec-2-enoyl-ACP -> NAD + 12-methyl-tridecanoyl-ACP | cytosol_0 | 1.3.1.0 | fig|287.6627.peg.3445 | -
rxn06870_c0: [Protein]-L-serine epimerase | Protein serine <-> [Protein]-D-serine | cytosol_0 | 5.1.1.16 | fig|287.6627.peg.5047 | -
rxn05252_c0: FACOAL170(ISO) | ATP + CoA + fa11 -> PPi + AMP + fa11coa | cytosol_0 | 6.2.1.3 | fig|287.6627.peg.3646 or fig|287.6627.peg.1685 or fig|287.6627.peg.1684 or fig|287.6627.peg.1115 | -
rxn02362_c0: cyclic 2,3-diphosphoglycerate synthase | ATP + DPG <-> ADP + Phosphate + H+ + cDPG | cytosol_0 | 4.6.1.- | fig|287.6627.peg.1360 | -
rxn06728_c0: CMP N acetylneuraminate alpha N acetylneuraminyl 2 3 beta D galactoside alpha 2 8 N acetylneuraminyltransferase | CMP-N-acetylneuraminate + alpha-N-Acetylneuraminyl-2,3-beta-D-galactosyl-R <-> CMP + H+ + alpha-N-Acetylneuraminyl-2,8-alpha-N-acetylneuraminyl-2,3-beta-D- galactosyl-R | cytosol_0 | 2.4.99.8 | fig|287.6627.peg.929 | -
rxn08808_c0: Lysophospholipase L1 (2-acylglycerophosphoethanolamine, n-C18:0) (periplasm) | H2O + H+ + L-2-Lysophosphatidylethanolamine -> Glycerophosphoethanolamine + ocdca | cytosol_0 | 3.1.1.5 | fig|287.6627.peg.1683 or fig|287.6627.peg.319 | -
rxn02199_c0: Acetyl-CoA:chloramphenicol O3-acetyltransferase | Acetyl-CoA + Chloramphenicol <-> CoA + Chloramphenicol 3-acetate | cytosol_0 | 2.3.1.28 | fig|287.6627.peg.405 | -
rxn03002_c0: S-Methyl-3-phospho-1-thio-D-glycerate phosphohydrolase | H2O + S-Methyl-3-phospho-1-thio-D-glycerate <-> Phosphate + H+ + S-Methyl-1-thio-D-glycerate | cytosol_0 | 3.1.3.14 | fig|287.6627.peg.634 or fig|287.6627.peg.74 | -
rxn02391_c0: Lysolecithin 2,3-acylmutase | 3-Lysolecithin <-> 2-Lysolecithin | cytosol_0 | 5.4.1.1 | fig|287.6627.peg.5155 | -
rxn05249_c0: FACOAL150(ISO) | ATP + CoA + fa3 -> PPi + AMP + fa3coa | cytosol_0 | 6.2.1.3 | fig|287.6627.peg.1684 or fig|287.6627.peg.1115 or fig|287.6627.peg.1685 or fig|287.6627.peg.3646 | -
rxn01241_c0: Dihydrolipoamide:NAD+ oxidoreductase | NAD + Dihydrolipoamide <-> NADH + H+ + Lipoamide | cytosol_0 | 1.8.1.4 | fig|287.6627.peg.2889 or fig|287.6627.peg.5237 or fig|287.6627.peg.3677 | -
rxn01243_c0: 2 oxoglutarate dihydrolipoyllysine residue succinyltransferase lipoyllysine 2 oxidoreductase decarboxylating acceptor succinylating | 2-Oxoglutarate + H+ + Lipoamide <-> CO2 + S-Succinyldihydrolipoamide | cytosol_0 | 1.2.4.2 | fig|287.6627.peg.5723 | -
rxn06690_c0: UDPgalactose D galactosyl 1 4 beta D glucosyl R beta 1 3 galactosyltransferase | UDP-galactose + D-Galactosyl-1,4-beta-D-glucosyl-R <-> UDP + D-Galactosyl-1,3-beta-D-galactosyl-1,4-beta-D-glucosyl-R | cytosol_0 | 2.4.1.179 | fig|287.6627.peg.1344 | -
rxn08819_c0: Lysophospholipase L2 (2-acylglycerophosphotidate, n-C14:1) | H2O + 2-tetradec-7-enoyl-sn-glycerol 3-phosphate -> 2 H+ + Glycerol-3-phosphate + tetradecenoate | cytosol_0 | 3.1.1.5 | fig|287.6627.peg.1683 or fig|287.6627.peg.319 | -
rxn05447_c0: 8-methyl-trans-non-2-enoyl-ACP:NAD+ oxidoreductase (A-specific) | NADH + H+ + 8-methyl-trans-non-2-enoyl-ACP -> NAD + 8-methyl-nonanoyl-ACP | cytosol_0 | 1.3.1.0 | fig|287.6627.peg.3445 | -
rxn03409_c0: Undecaprenyl-diphospho-N-acetylmuramoyl-(N-acetylglucosamine)- | ATP + NH3 + Undecaprenyl-diphospho-N-acetylmuramoyl--N-acetylglucosamine-L-ala-D-glu-meso-2-6-diaminopimeloyl-D-ala-D-ala -> ADP + Phosphate + H+ + Undecaprenyl-diphospho-N-acetylmuramoyl-(N-acetylglucosamine)-L-alanyl-D-glutaminyl-meso-2,6-diaminopimeloyl-D-alanyl-D-alanine | cytosol_0 | 6.3.1.2 | fig|287.6627.peg.5537 | -
rxn10013_c0: acyl-CoA dehydrogenase (dodecanoyl-CoA) | NADH + H+ + (2E)-Dodecenoyl-CoA -> NAD + Lauroyl-CoA | cytosol_0 | - | fig|287.6627.peg.2559 or fig|287.6627.peg.2798 | -
rxn10052_c0: adenylate kinase (Inorganic triphosphate) | AMP + Triphosphate <-> ADP + PPi | cytosol_0 | - | fig|287.6627.peg.1301 | -
rxn04133_c0: rxn04133 | H2O + 5-Hydroxyisourate -> CO2 + H+ + Allantoin | cytosol_0 | - | unknown gene | -
rxn11937_c0: Nitrogen:(NAD) oxidoreductase (N2O-forming) | NADH + H+ + Nitrous oxide -> H2O + NAD + N2 | cytosol_0 | 1.7.99.6 | fig|287.6627.peg.1583 | -
rxn00231_c0: Acetamide amidohydrolase | H2O + Acetamide -> NH3 + Acetate | cytosol_0 | 3.5.1.4 | fig|287.6627.peg.1389 or fig|287.6627.peg.1182 or fig|287.6627.peg.1612 | -
rxn09296_c0: hydrogen peroxide reductase (thioredoxin) | H2O2 + trdrd -> 2 H2O + trdox | cytosol_0 | 1.11.1.- | fig|287.6627.peg.5664 or fig|287.6627.peg.4456 or fig|287.6627.peg.2639 | -
rxn06526_c0: protein dithiol NADP oxidoreductase | NADP + Protein dithiol <-> NADPH + H+ + Protein disulfide | cytosol_0 | 1.8.1.8 | fig|287.6627.peg.2638 or fig|287.6627.peg.5254 | -
rxn05937_c0: Ferredoxin:NADP+ oxidoreductase | NADP + H+ + Reducedferredoxin <-> NADPH + Oxidizedferredoxin | cytosol_0 | 1.18.1.2 | fig|287.6627.peg.1578 or fig|287.6627.peg.4995 | -
rxn05464_c0: trans-Octodec-2-enoyl-ACP:NAD+ oxidoreductase (A-specific) | NADH + H+ + trans-Octodec-2-enoyl-ACP -> NAD + Octodecanoyl-ACP | cytosol_0 | 1.3.1.0 | fig|287.6627.peg.3445 | -
rxn02023_c0: 10 Hydroxystearate 10 hydro lyase | (R)-10-Hydroxystearate <-> H2O + Oleate | cytosol_0 | 4.2.1.53 | fig|287.6627.peg.2117 | -
rxn06759_c0: rxn06759 | CMP-N-acetylneuraminate + GM1 <-> CMP + H+ + GD1b | cytosol_0 | 2.4.99.8 | fig|287.6627.peg.929 | -
rxn02406_c0: 3-Hydroxy-2-methylpropanoyl-CoA hydrolase | H2O + 3-Hydroxyisobutyryl-CoA <-> CoA + 2 H+ + 3-Hydroxyisobutyrate | cytosol_0 | 3.1.2.4 | fig|287.6627.peg.4581 | -
rxn01480_c0: 3-Hydroxy-2-methylpropanoate:NAD+ oxidoreductase | NAD + 3-Hydroxyisobutyrate <-> NADH + H+ + 3-Oxo-2-methylpropanoate | cytosol_0 | 1.1.1.31 | (fig|287.6627.peg.4582 or fig|287.6627.peg.1421) or (fig|287.6627.peg.3522 or fig|287.6627.peg.1985 or fig|287.6627.peg.2557 or fig|287.6627.peg.5610 or fig|287.6627.peg.3635) or (fig|287.6627.peg.1421 or fig|287.6627.peg.4582) | -
rxn00671_c0: 2-Methyl-3-oxopropanoate:NAD+ oxidoreductase (CoA-propanoylating) | NAD + CoA + 3-Oxo-2-methylpropanoate <-> NADH + CO2 + Propionyl-CoA | cytosol_0 | 1.2.1.27 | fig|287.6627.peg.1420 or fig|287.6627.peg.4578 | -
rxn00905_c0: 2 dehydropantoate formaldehyde lyase 3 methyl 2 oxobutanoate forming | 2-Dehydropantoate <-> Formaldehyde + 3-Methyl-2-oxobutanoate | cytosol_0 | 2.1.2.11, 4.1.2.12 | fig|287.6627.peg.5263 | -
rxn03618_c0: formaldehyde:NAD+ oxidoreductase (mycothiol-formylating) | NAD + Formaldehyde + Mycothiol <-> NADH + H+ + S-Formylmycothiol | cytosol_0 | 1.2.1.-, 1.2.1.66 | fig|287.6627.peg.1876 | -
rxn08129_c0: Amylomaltase (maltohexaose) | Maltose + Maltohexaose <-> D-Glucose + Maltoheptaose | cytosol_0 | 2.4.1.25 | fig|287.6627.peg.3070 | -
rxn00223_c0: D glucose aldose ketose isomerase | D-Glucose <-> D-Fructose | cytosol_0 | 5.3.1.5 | fig|287.6627.peg.5137 | -
rxn11663_c0: 4-(phosphonooxy)threonine:NAD oxidoreductase | NAD + 4-(Phosphonooxy)-threonine <-> NADH + CO2 + 3-Amino-2-oxopropyl phosphate | cytosol_0 | 1.1.1.262 | fig|287.6627.peg.619 or fig|287.6627.peg.2972 | -
rxn11584_c0: rxn11584 | H2O + Aryl dialkyl phosphate <-> H+ + Phenol + Dialkyl phosphate | cytosol_0 | 3.1.8.1 | fig|287.6627.peg.3967 | -
rxn04675_c0: menaquinone biosynthesis protein related | 2-Oxoglutarate + H+ + Isochorismate -> SHCHC + Pyruvate + CO2 | cytosol_0 | 2.5.1.64, 4.1.1.71, 4.1.3.- | unknown gene | -
rxn09637_c0: L-aminoadipate-semialdehyde dehydrogenase (NADH) | L-2-Aminoadipate + ATP + NADH -> PPi + NAD + 2-Aminoadipate 6-semialdehyde + AMP | cytosol_0 | - | unknown gene | -
rxn05229_c0: NCAIR synthetase and NCAIR mutase | H2CO3 + ATP + AIR -> H+ + 5'-Phosphoribosyl-4-carboxy-5-aminoimidazole + Phosphate + ADP | cytosol_0 | - | unknown gene | -
rxn09997_c0: 4-amino-5-hydroxymethyl-2-methylpyrimidine synthetase | AIR + H2O -> 0.5 O2 + Glycolaldehyde + H+ + Toxopyrimidine + Phosphate | cytosol_0 | - | unknown gene | -
rxn12225_c0: 2-octaprenylphenol hydroxylase | O2 + 2 2-Octaprenylphenol -> 2 2-Octaprenyl-6-hydroxyphenol | cytosol_0 | - | unknown gene | -
rxn03891_c0: trans-hexaprenyltranstransferase | Isopentenyldiphosphate + all-trans-Hexaprenyl diphosphate -> H+ + PPi + all-trans-Heptaprenyl diphosphate | cytosol_0 | 2.5.1.-, 2.5.1.30 | unknown gene | -
rxn12008_c0: rxn12008 | Isopentenyldiphosphate + all-trans-Heptaprenyl diphosphate -> Farnesylfarnesylgeraniol + H+ + PPi | cytosol_0 | 2.5.1.- | unknown gene | -
rxn05293_c0: 2C methyl D erythritol 2 4 cyclodiphosphate dehydratase | H+ + 2-C-methyl-D-erythritol2-4-cyclodiphosphate + NADH -> H2O + 1-Hydroxy-2-methyl-2-butenyl 4-diphosphate + NAD | cytosol_0 | - | unknown gene | -
rxn12224_c0: 2-octaprenyl-6-methoxyphenol hydroxylase | 2-Octaprenyl-6-methoxyphenol + O2 -> 2-Octaprenyl-6-methoxy-1,4-benzoquinone + H2O | cytosol_0 | - | unknown gene | -
rxn00125_c0: S-Adenosyl-L-methionine hydrolase | 5-Methylthioadenosine + H+ + L-Homoserine -> H2O + S-Adenosyl-L-methionine | cytosol_0 | 3.3.1.2 | unknown gene | -
rxn08180_c0: Biotin synthase | S-Adenosyl-L-methionine + S + Dethiobiotin -> L-Methionine + H+ + BIOT + 5'-Deoxyadenosine | cytosol_0 | 2.8.1.6 | fig|287.6627.peg.521 | -
rxn06734_c0: Biotin:apo-[propionyl-CoA:carbon-dioxide ligase (ADP-forming)] | ATP + BIOT + Apo-[propionyl-CoA-carboxylase (ATP-hydrolysing)] <-> PPi + AMP + H+ + Holo-[propionyl-CoA-carboxylase (ATP-hydrolysing)] | cytosol_0 | 6.3.4.10 | fig|287.6627.peg.516 or fig|287.6627.peg.3065 | -
rxn11944_c0: Methyltransferase | S-Adenosyl-L-methionine + Tetrahydropteroyltri-L-glutamate -> S-Adenosyl-homocysteine + H+ + 5-Methyltetrahydropteroyltri-L-glutamate | cytosol_0 | 2.1.1.- | fig|287.6627.peg.3315 | -
rxn08708_c0: LPS heptose kinase I (LPS core synthesis) | heptosyl-heptosyl-kdo2-lipidA + ATP -> phospho-heptosyl-heptosyl-kdo2-lipidA + ADP + 4 H+ | cytosol_0 | - | unknown gene | -
rxn08712_c0: heptosyltransferase III (LPS core synthesis) | phospho-heptosyl-heptosyl-kdo2-lipidA + ADP-L-glycero-D-manno-heptose -> ADP + heptosyl-phospho-heptosyl-heptosyl-kdo2-lipidA | cytosol_0 | - | unknown gene | -
rxn08709_c0: LPS heptose kinase II (LPS core synthesis) | heptosyl-phospho-heptosyl-heptosyl-kdo2-lipidA + ATP -> phospho-heptosyl-phospho-heptosyl-heptosyl-kdo2-lipidA + H+ + ADP | cytosol_0 | - | unknown gene | -
rxn08954_c0: 3-deoxy-D-manno-octulosonic acid transferase III (LPS core biosynthesis) | CMP-KDO + phospho-heptosyl-phospho-heptosyl-heptosyl-kdo2-lipidA -> kdo-phospho-heptosyl-phospho-heptosyl-heptosyl-kdo2-lipidA + H+ + CMP | cytosol_0 | - | unknown gene | -
rxn09225_c0: rhamnosyltransferase I (LPS core biosynthesis) | dTDP-rhamnose + 4 H+ + kdo-phospho-heptosyl-phospho-heptosyl-heptosyl-kdo2-lipidA -> dTDP + inner core oligosaccharide lipid A | cytosol_0 | - | unknown gene | -
rxn08618_c0: glucosyltransferase I (LPS core synthesis) | UDP-glucose + inner core oligosaccharide lipid A <-> UDP + 4 H+ + glucosyl-inner core oligosaccharide lipid A | cytosol_0 | - | fig|287.6627.peg.5424 | -
rxn08583_c0: galactosyltransferase I (LPS core synthesis) | glucosyl-inner core oligosaccharide lipid A + UDP-glucose -> galactosyl-glucosyl-inner core oligosaccharide lipid A + UDP | cytosol_0 | - | unknown gene | -
rxn08619_c0: glucosyltransferase II (LPS core synthesis) | galactosyl-glucosyl-inner core oligosaccharide lipid A + UDP-glucose -> UDP + glucosyl-galactosyl-glucosyl-inner core oligosaccharide lipid A | cytosol_0 | - | unknown gene | -
rxn08620_c0: glucosyltransferase III (LPS core synthesis) | UDP-glucose + glucosyl-galactosyl-glucosyl-inner core oligosaccharide lipid A -> glucosyl-glucosyl-galactosyl-glucosyl-inner core oligosaccharide lipid A + UDP | cytosol_0 | - | unknown gene | -
rxn08713_c0: heptosyltransferase IV (LPS core synthesis) | glucosyl-glucosyl-galactosyl-glucosyl-inner core oligosaccharide lipid A + ADP-L-glycero-D-manno-heptose -> core oligosaccharide lipid A + ADP | cytosol_0 | - | unknown gene | -
rxn00730_c0: Malonyl-CoA:anthranilate N-malonyltransferase | Malonyl-CoA + Anthranilate <-> CoA + N-Malonylanthranilate | cytosol_0 | 2.3.1.113 | fig|287.6627.peg.1321 | -
rxn02270_c0: Branched chain acyl CoA dehydrogenase | FADH2 + Tiglyl-CoA -> FAD + H+ + 2-Methylbutyryl-CoA | cytosol_0 | 1.3.99.12 | fig|287.6627.peg.4579 | -
rxn02268_c0: (S)-2-methylbutanoyl-CoA:oxygen 2,3-oxidoreductase | O2 + 2 2-Methylbutyryl-CoA -> 2 H2O + 2 Tiglyl-CoA | cytosol_0 | 1.3.99.2 | fig|287.6627.peg.2798 or fig|287.6627.peg.2559 | -
rxn06672_c0: biotin-carboxyl-carrier-protein:carbon-dioxide ligase (ADP-forming) | ATP + H2CO3 + Holo-[carboxylase] <-> ADP + Phosphate + H+ + Carboxybiotin-carboxyl-carrier protein | cytosol_0 | 6.3.4.14 | unknown gene and fig|287.6627.peg.5256 and fig|287.6627.peg.681 and fig|287.6627.peg.5257 | -
rxn06673_c0: Acetyl-CoA:carbon-dioxide ligase (ADP-forming) | Acetyl-CoA + Carboxybiotin-carboxyl-carrier protein -> Malonyl-CoA + Holo-[carboxylase] | cytosol_0 | 6.4.1.2 | fig|287.6627.peg.1881 and fig|287.6627.peg.1348 | -
rxn02843_c0: Malonyl-CoA:3,4-dichloroaniline N-malonyltransferase | Malonyl-CoA + 3,4-Dichloroaniline <-> CoA + N-(3,4-Dichlorophenyl)-malonamate | cytosol_0 | 2.3.1.114 | fig|287.6627.peg.5235 | -
rxn10030_c0: b-ketoacyl synthetase (n-C18:1) | 8 Malonyl-CoA + 15 NADPH + Acetyl-CoA + 22 H+ -> 7 H2O + 8 CO2 + octadecenoate + 9 CoA + 15 NADP | cytosol_0 | - | unknown gene | -
rxn08615_c0: glycogen synthase (ADPGlc) | ADPglucose + glycogen(n-1) <-> ADP + Glycogen | cytosol_0 | 2.4.1.21 | fig|287.6627.peg.3068 | -
rxn05740_c0: 1 4 alpha glucan branching enzyme | Phosphate + Glycogen <-> Glucose-1-phosphate + glycogen(n-1) | cytosol_0 | - | fig|287.6627.peg.3091 | -